One subsystem of Path2Models BMID000000142218, a genome-scale metabolic model of Streptococcus pneumoniae SPN994038: 1 reaction and 1 gene.
The model assigns no subsystems; reactions are grouped by the KEGG pathway of their KEGG reaction, so a group may be only a fragment of its pathway. Arrows are two-way because the pipeline did not curate directions.

reaction | equation | compartment | EC | gene rule | PMID
Prephenate:NAD+ oxidoreductase(decarboxylating) | prephenate + NAD(+) <=> NADH(2-) + CO(2) + 3-(4-hydroxyphenyl)pyruvate | intracellular | 1.3.1.12, 1.3.1.43, 1.3.1.52 | SPN994038_11930 | -

Subsystem: Novobiocin biosynthesis